Others in Clostridium clostridioforme 90A4
Subsystem of AGORA2 Clostridium clostridioforme 90A4, a genome-scale metabolic model of Clostridium clostridioforme 90A4, version 2.01. It holds 3 reactions and 4 genes.

1. Choline-TMA lyase (CHOLTMAL), EC 4.3.99.4
   Choline => Acetaldehyde + trimethylamine  (cytosol)

2. triphosphoribosyl-dephospho-CoA synthase (TPRDPCOAS)
   ATP + Dephospho-CoA + H+ <=> Adenine + 2-(5-triphosphoribosyl)-3-dephospho-CoA  (cytosol)
   Genes: HMPREF1081_RS04730 or WP_002583308.1

3. Peptide-methionine thioredoxin-disulfide S-oxidoreductase (TRDOXOX)
   H2O + Peptide-L-methionine + Oxidized thioredoxin <=> Peptide-L-methionine (R)-S-oxide + Reduced thioredoxin  (cytosol)
   Genes: WP_002585217.1 or HMPREF1081_RS15310